# Glycerolipid metabolism - Chlamydia trachomatis IU888
KEGG pathway ctra00561
Organism: Chlamydia trachomatis IU888 (Prokaryotes > Bacteria > Chlamydiota > Chlamydia)
The steps and any description are KEGG's general ones. This genome's genes are matched to them by orthology.
Class: Metabolism > Lipid metabolism

Triacylglycerol biosynthesis (module M00089, partly present):
Step 1: sn-Glycerol 3-phosphate => 1-Acyl-sn-glycerol 3-phosphate. sn-Glycerol 3-phosphate + Acyl-CoA <=> 1-Acyl-sn-glycerol 3-phosphate + CoA (R00851, EC 2.3.1.15). Catalysed by glycerol-3-phosphate O-acyltransferase: plsB (BN442_8181).
Step 2: 1-Acyl-sn-glycerol 3-phosphate => Phosphatidate. Phosphatidate + CoA <=> 1-Acyl-sn-glycerol 3-phosphate + Acyl-CoA (R02241, EC 2.3.1.51). Catalysed by 1-acyl-sn-glycerol-3-phosphate acyltransferase: plsC (BN442_4601), BN442_7851.
Step 3: Phosphatidate => 1,2-Diacyl-sn-glycerol. Reaction R02239. No gene is listed for this step.
Step 4: 1,2-Diacyl-sn-glycerol => Triacylglycerol. Reaction R02251. No gene is listed for this step.

Further reactions:
Acyl-[acyl-carrier protein] => Acyl phosphate. Acyl-[acyl-carrier protein] + Orthophosphate <=> Acyl phosphate + Acyl-carrier protein (R12240, EC 2.3.1.274). Catalysed by phosphate acyltransferase: plsX (BN442_8231).
